One subsystem of v4.1.2 (Halion1/dFBA-Y.lipo), a genome-scale metabolic model of Yarrowia lipolytica: 19 reactions and 11 genes.

1. aldehyde dehydrogenase (acetaldehyde, NADP), EC 1.2.1.4
   acetaldehyde + H2O + NADP(+) => acetate + 2 H+ + NADPH  (cytoplasm)
   Genes: YALI0C03025g or YALI0D07942g or YALI0E00264g or YALI0F04444g
   Evidence: PMID 15256563
   Note: Reaction included due to orthology with S. cerevisiae gene, added by getModelFromHomology

2. aldehyde dehydrogenase (acetylaldehyde, NAD), EC 1.2.1.5
   acetaldehyde + H2O + NAD => acetate + 2 H+ + NADH  (mitochondrion)
   Genes: YALI0C03025g or YALI0D07942g or YALI0E00264g or YALI0F04444g
   Evidence: PMID 15256563
   Note: Reaction included due to orthology with S. cerevisiae gene, added by getModelFromHomology

3. aldehyde dehydrogenase (acetylaldehyde, NADP), EC 1.2.1.5
   acetaldehyde + H2O + NADP(+) => acetate + 2 H+ + NADPH  (mitochondrion)
   Genes: YALI0C03025g or YALI0D07942g or YALI0E00264g or YALI0F04444g
   Evidence: PMID 15256563
   Note: Reaction included due to orthology with S. cerevisiae gene, added by getModelFromHomology

4. aldehyde dehydrogenase (indole-3-acetaldehyde, NAD), EC 1.2.1.5
   H2O + indol-3-ylacetaldehyde + NAD => 2 H+ + indole-3-acetate + NADH  (mitochondrion)
   Genes: YALI0C03025g or YALI0D07942g or YALI0E00264g or YALI0F04444g
   Note: Reaction included due to orthology with S. cerevisiae gene, added by getModelFromHomology

5. aldehyde dehydrogenase (indole-3-acetaldehyde, NADP), EC 1.2.1.4
   H2O + indol-3-ylacetaldehyde + NADP(+) => 2 H+ + indole-3-acetate + NADPH  (cytoplasm)
   Genes: YALI0C03025g or YALI0D07942g or YALI0E00264g or YALI0F04444g
   Note: Reaction included due to orthology with S. cerevisiae gene, added by getModelFromHomology

6. aldehyde dehydrogenase (indole-3-acetaldehyde, NADP), EC 1.2.1.5
   H2O + indol-3-ylacetaldehyde + NADP(+) => 2 H+ + indole-3-acetate + NADPH  (mitochondrion)
   Genes: YALI0C03025g or YALI0D07942g or YALI0E00264g or YALI0F04444g
   Evidence: PMID 9675847
   Note: Reaction included due to orthology with S. cerevisiae gene, added by getModelFromHomology

7. aldehyde dehydrogenase (phenylacetaldehyde, NAD), EC 1.2.1.3
   H2O + NAD + phenylacetaldehyde => 2 H+ + NADH + phenylacetic acid  (cytoplasm)
   Genes: YALI0C03025g or YALI0D07942g or YALI0E00264g or YALI0F04444g
   Evidence: PMID 8801420
   Note: Reaction included due to bidirectional BLAST with S. cerevisiae gene, added by getModelFromHomology

8. Aminobutyraldehyde dehydrogenase, EC 1.2.1.5
   4-aminobutanal + H2O + NAD => gamma-aminobutyrate + 2 H+ + NADH  (mitochondrion)
   Genes: YALI0C03025g or YALI0D07942g or YALI0E00264g or YALI0F04444g

9. poylamine oxidase, EC 1.5.3.17
   H2O + oxygen + N(1)-acetylspermine => hydrogen peroxide + 3-aminopropanal + N(1)-acetylspermidine  (cytoplasm)
   Genes: YALI0B23430g
   Evidence: PMID 12670477
   Note: Reaction curated in iYali4.0

10. polyamine oxidase, EC 1.5.3.17
   H2O + oxygen + N(1)-acetylspermidine => hydrogen peroxide + 3-aminopropanal + N-acetylputrescine  (cytoplasm)
   Genes: YALI0B23430g
   Evidence: PMID 12670477
   Note: Reaction curated in iYali4.0

11. aldehyde dehydrogenase (3-aminopropanal, NAD), EC 1.2.1.3
   H2O + NAD + 3-aminopropanal => beta-alanine + 2 H+ + NADH  (cytoplasm)
   Genes: YALI0C03025g or YALI0D07942g or YALI0E00264g or YALI0F04444g
   Evidence: PMID 12586697
   Note: Reaction included due to bidirectional BLAST with S. cerevisiae gene, added by getModelFromHomology

12. pantothenate synthase, EC 6.3.2.1
   (R)-pantoate + ATP + beta-alanine => (R)-pantothenate + AMP + diphosphate + H+  (cytoplasm)
   Genes: YALI0B06006g
   Note: Reaction included due to orthology and bidirectional BLAST with S. cerevisiae gene, added by getModelFromHomology

13. spermidine synthase, EC 2.5.1.16
   putrescine + S-adenosylmethioninamine => 5'-S-methyl-5'-thioadenosine + H+ + spermidine  (cytoplasm)
   Genes: YALI0E04763g or YALI0E33143g

14. spermine synthase, EC 2.5.1.22
   S-adenosylmethioninamine + spermidine => 5'-S-methyl-5'-thioadenosine + H+ + spermine  (cytoplasm)
   Genes: YALI0E04763g or YALI0E33143g

15. poylamine oxidase, EC 1.5.3.17
   H2O + oxygen + spermine => hydrogen peroxide + spermidine + 3-aminopropanal  (cytoplasm)
   Genes: YALI0B23430g
   Evidence: PMID 12670477
   Note: Reaction curated in iYali4.0

16. acetaldehyde dehydrogenase, EC 1.2.1.3
   acetaldehyde + H2O + NAD => acetate + H+ + NADH  (cytoplasm)
   Genes: YALI0C03025g or YALI0D07942g or YALI0E00264g or YALI0F04444g
   Note: Reaction included due to bidirectional BLAST with S. cerevisiae gene, added by getModelFromHomology

17. L-aspartate 1-carboxy-lyase (beta-alanine-forming), EC 4.1.1.15
   H+ + L-aspartate => beta-alanine + CO2  (cytoplasm)
   Genes: YALI0F08415g or YALI0C16753g
   Note: Reaction included from KEGG

18. 4-aminobutyrate transaminase, EC 2.6.1.19
   2-oxoglutarate + gamma-aminobutyrate => L-glutamate + succinic semialdehyde  (cytoplasm)
   Genes: YALI0E18238g
   Evidence: PMID 10590462
   Note: Reaction included due to bidirectional BLAST with S. cerevisiae gene, added by getModelFromHomology

19. glutamate decarboxylase, EC 4.1.1.15
   H+ + L-glutamate => CO2 + gamma-aminobutyrate  (cytoplasm)
   Genes: YALI0F08415g
   Evidence: PMID 11031268
   Note: Reaction included due to orthology and bidirectional BLAST with S. cerevisiae gene, added by getModelFromHomology

Genes: YALI0E18238g, YALI0C03025g, YALI0D07942g, YALI0E00264g, YALI0F04444g, YALI0F08415g, YALI0B06006g, YALI0B23430g, YALI0E04763g, YALI0E33143g, YALI0C16753g

Subsystem: beta-Alanine metabolism